VALINE, LEUCINE, AND ISOLEUCINE METABOLISM in an organism or community that the file does not name
Subsystem of AUG15_reduced_model_CF_WT_P6_Bio143 (LewisLabUCSD/iCHO3K), a genome-scale metabolic model of an organism or community that the file does not name. It holds 26 reactions and 37 genes.

- 2-oxoglutarate + l-isoleucine <-> l-glutamate(1-) + (s)-3-methyl-2-oxopentanoate in the cytosol. isoleucine transaminase (EC 2.6.1.42), encoded by Bcat1.
- 2-oxoglutarate + l-leucine <-> l-glutamate(1-) + 4-methyl-2-oxopentanoate in the cytosol. leucine transaminase (EC 2.6.1.42, 2.6.1.6, 2.6.1.67), encoded by Bcat1.
- 2-oxoglutarate + l-valine <-> l-glutamate(1-) + 3-methyl-2-oxobutanoate in the cytosol. valine transaminase (EC 2.6.1.42, 2.6.1.6), encoded by Bcat1.
- succinyl-coa + acetoacetate <-> succinate + acetoacetyl-coa in the mitochondrion. 3-oxoacid CoA-transferase (EC 2.8.3.5), encoded by Oxct1 or LOC100771204 or LOC100772647 or LOC113833845.
- coenzyme a + nicotinamide adenine dinucleotide + 4-methyl-2-oxopentanoate -> nicotinamide adenine dinucleotide - reduced + co2 + isovaleryl-coa in the mitochondrion. 2-oxoisovalerate dehydrogenase (acylating; 4-methyl-2-oxopentaoate), mitochondrial (EC 1.2.1, 1.2.1.25), encoded by (LOC100759869 and Bckdhb and Bckdha and Dld) or (Bckdha and Bckdhb and LOC100759869 and LOC100774281).
- flavin adenine dinucleotide oxidized + isovaleryl-coa -> flavin adenine dinucleotide reduced + 3-methylbut-2-enoyl-coa in the mitochondrion. acyl-CoA dehydrogenase (isovaleryl-CoA), mitochondrial (EC 1.3.8.4, 1.3.8.7, 1.3.99.10), encoded by Ivd.
- atp c10h12n5o13p3 + bicarbonate + 3-methylbut-2-enoyl-coa -> proton + adp c10h12n5o10p2 + phosphate + 3-methylglutaconyl-coa in the mitochondrion. methylcrotonoyl-CoA carboxylase, mitochondrial (EC 6.4.1.4), encoded by Mccc1 and Mccc2.
- h2o + 3-methylglutaconyl-coa <-> hydroxymethylglutaryl coa c27h39n7o20p3s in the mitochondrion. methylglutaconyl-CoA hydratase (reversible), mitochondrial (EC 4.2.1.18), encoded by Auh.
- ubiquinone-10 + isovaleryl-coa <-> ubiquinol-10 + 3-methylbut-2-enoyl-coa in the mitochondrion. 3-Methylbutanoyl Coenzyme A: (Acceptor) 2, 3-Oxidoreductase Valine, Leucine And Isoleucine Degradation, encoded by Acadm or Ivd.
- coenzyme a + nicotinamide adenine dinucleotide + 3-methyl-2-oxobutanoate -> nicotinamide adenine dinucleotide - reduced + co2 + isobutyryl-coa in the mitochondrion. 2-oxoisovalerate dehydrogenase (acylating; 3-methyl-2-oxobutanoate), mitochondrial (EC 1.2.1.25), encoded by (LOC100759869 and Bckdhb and Bckdha and Dld) or (Bckdha and Bckdhb and LOC100759869 and LOC100774281).
- flavin adenine dinucleotide oxidized + isobutyryl-coa -> flavin adenine dinucleotide reduced + 2-methylprop-2-enoyl-coa in the mitochondrion. acyl-CoA dehydrogenase (isobutyryl-CoA), mitochondrial (EC 1.3.8, 1.3.99.3), encoded by Acadsb.
- h2o + 2-methylprop-2-enoyl-coa <-> (s)-3-hydroxyisobutyryl-coa in the mitochondrion. 3-hydroxyacyl-CoA dehydratase (3-hydroxyisobutyryl-CoA) (mitochondria) (EC 4.2.1.17), encoded by Echs1 or (Hadha and Hadhb) or Ehhadh.
- h2o + (s)-3-hydroxyisobutyryl-coa -> coenzyme a + proton + 3-hydroxy-2-methylpropanoate in the mitochondrion. 3-hydroxyisobutyryl-CoA hydrolase, mitochondrial (EC 3.1.2.4), encoded by Hibch.
- nicotinamide adenine dinucleotide + 3-hydroxy-2-methylpropanoate <-> proton + nicotinamide adenine dinucleotide - reduced + 2-methyl-3-oxopropanoate in the mitochondrion. 3-hydroxyisobutyrate dehydrogenase, mitochondrial (EC 1.1.1.31), encoded by Hibadh.
- coenzyme a + nicotinamide adenine dinucleotide + 2-methyl-3-oxopropanoate -> proton + nicotinamide adenine dinucleotide - reduced + (r)-methylmalonyl-coa(5-) in the mitochondrion. malonate-semialdehyde dehydrogenase (acetylating), mitochondrial (EC 1.2.1.18), encoded by Aldh6a1.
- (r)-methylmalonyl-coa(5-) <-> (s)-methylmalonyl-coa(5-) in the mitochondrion. methylmalonyl-CoA epimerase/racemase (EC 5.1.99.1), encoded by Mcee.
- proton + (s)-methylmalonyl-coa(5-) -> co2 + propanoyl-coa in the mitochondrion. Methylmalonyl-CoA decarboxylase, mitochondrial (EC 4.1.1.41, 4.1.1.9), encoded by Mlycd.
- coenzyme a + 2-methyl-3-acetoacetyl-coa <-> acetyl-coa + propanoyl-coa in the mitochondrion. acetyl-CoA C-acetyltransferase, mitochondrial (EC 2.3.1.16, 2.3.1.9), encoded by Acat1.
- atp c10h12n5o13p3 + bicarbonate + propanoyl-coa -> proton + adp c10h12n5o10p2 + phosphate + (s)-methylmalonyl-coa(5-) in the mitochondrion. Propionyl-CoA carboxylase, mitochondrial (EC 6.4.1.3), encoded by Pccb and Pcca.
- h2o + (s)-methylmalonyl-coa(5-) -> coenzyme a + proton + methylmalonate in the mitochondrion. (S)-Methylmalonyl-CoA hydrolase (EC 3.1.2.17), encoded by Acsf3 or Acsf2.
- h2o + nicotinamide adenine dinucleotide + 2-methyl-3-oxopropanoate <-> 2 proton + nicotinamide adenine dinucleotide - reduced + methylmalonate in the mitochondrion. (S)-Methylmalonate semialdehyde:NAD+ oxidoreductase, mitochondrial (EC 1.2.1.3), encoded by Aldh7a1 or Aldh2 or LOC100757658 or Aldh9a1 or Aldh1b1.
- h2o + 2-methylprop-2-enoyl-coa -> 3-hydroxyisobutyryl coenzyme a in the mitochondrion. (S)-3-Hydroxyisobutyryl Coenzyme A Hydro-Lyase Valine, Leucine And Isoleucine Degradation, encoded by Hadha and Ehhadh and Echs1.
- coenzyme a + nicotinamide adenine dinucleotide + (s)-3-methyl-2-oxopentanoate -> nicotinamide adenine dinucleotide - reduced + co2 + 2-methylbutanoyl-coa in the mitochondrion. 2-oxoisovalerate dehydrogenase (acylating; 3-methyl-2-oxopentanoate), mitochondrial (EC 1.2.1, 1.2.1.25), encoded by (LOC100759869 and Bckdhb and Bckdha and Dld) or (Bckdha and Bckdhb and LOC100759869 and LOC100774281).
- flavin adenine dinucleotide oxidized + 2-methylbutanoyl-coa -> flavin adenine dinucleotide reduced + trans-2-methylbut-2-enoyl-coa in the mitochondrion. acyl-CoA dehydrogenase (2-methylbutanoyl-CoA), mitochondrial (EC 1.3.99.3), encoded by Acadsb.
- h2o + trans-2-methylbut-2-enoyl-coa <-> (s)-3-hydroxy-2-methylbutyryl-coa in the mitochondrion. 2-Methylprop-2-enoyl-CoA (2-Methylbut-2-enoyl-CoA), mitochondrial (EC 4.2.1.17), encoded by Echs1 or (Hadha and Hadhb) or Ehhadh.
- nicotinamide adenine dinucleotide + (s)-3-hydroxy-2-methylbutyryl-coa <-> proton + nicotinamide adenine dinucleotide - reduced + 2-methyl-3-acetoacetyl-coa in the mitochondrion. 3-hydroxyacyl-CoA dehydrogenase (2-Methylacetoacetyl-CoA), mitochondrial (EC 1.1.1.178, 1.1.1.35), encoded by Hsd17b10 or Ehhadh or Hadh.